One subsystem of AGORA2 Staphylococcus aureus subsp aureus T0131, a genome-scale metabolic model of Staphylococcus aureus subsp aureus T0131, version 2.01: 7 reactions and 9 genes.

- Formate + NAD+ → CO2 + NADH in the cytosol. Formate Dehydrogenase (EC 1.2.1.2), encoded by SAT0131_RS12425 or SAT0131_RS00770 or SAT0131_RS12270.
- CO2 + glycolaldehyde → H+ + 3-hydroxypyruvate in the cytosol. Glycoaldehyde:CO2 ligase (EC 4.1.1.40), no gene assigned.
- Oxidized ferredoxin + 2 L-glutamate ⇌ 2-Oxoglutarate + Reduced ferredoxin + L-glutamine in the cytosol. glu-L[c]:ferredoxin oxidoreductase (transaminating) (EC 1.4.7.1), encoded by 1006543.3.2444_5.peg.
- glyoxylate + H2O + NAD+ → 2 H+ + NADH + oxalate(2-) in the cytosol. Glyoxylate Oxidase, encoded by SAT0131_RS10245 or SAT0131_RS11365.
- glyoxylate + H+ + NADH → glycolate + NAD+ in the cytosol. Glycolate dehydrogenase (NAD) (EC 1.1.1.26), encoded by (SAT0131_RS12400 or SAT0131_RS04685) and (SAT0131_RS04685 or SAT0131_RS12400).
- glyoxylate + H+ + NADPH → glycolate + NADP+ in the cytosol. Glycolate Dehydrogenase (NADP) (EC 1.1.1.79), encoded by (SAT0131_RS12400 or SAT0131_RS04685) and (SAT0131_RS04685 or SAT0131_RS12400).
- 2-phosphonatoglycolate(3-) + H2O → glycolate + phosphate in the cytosol. Phosphoglycolate Phosphatase (EC 3.1.3.18), encoded by SAT0131_RS12495.

Subsystem: Glyoxylate and dicarboxylate metabolism